Pathway: Metabolic pathways - Haemophilus ducreyi (part 4 of 4)
KEGG pathway hdu01100
Organism: Haemophilus ducreyi (Prokaryotes > Bacteria > other Gammaproteobacteria > Haemophilus)
Genes are placed on KEGG's reference pathway by orthology. The organism may not use every step.

## Further reactions
- Hypoxanthine <=> Deoxyinosine. Deoxyinosine + Orthophosphate <=> Hypoxanthine + 2-Deoxy-D-ribose 1-phosphate (R02748, EC 2.4.2.1). Catalysed by purine-nucleoside phosphorylase: deoD.
- IMP <=> Hypoxanthine. IMP + Diphosphate <=> Hypoxanthine + 5-Phospho-alpha-D-ribose 1-diphosphate (R01132, EC 2.4.2.8). Catalysed by hypoxanthine phosphoribosyltransferase: hpt.
- Dimethylallyl diphosphate <=> tRNA containing 6-isopentenyladenosine. Dimethylallyl diphosphate + tRNA adenine <=> Diphosphate + tRNA containing 6-isopentenyladenosine (R01122, EC 2.5.1.75). Catalysed by tRNA dimethylallyltransferase: miaA (HD_0742).
- 2-Oxobutanoate <=> Propanoyl-CoA. 2-Oxobutanoate + CoA <=> Propanoyl-CoA + Formate (R06987, EC 2.3.1.54). Catalysed by formate C-acetyltransferase: pflB.
- D-Fructose 1-phosphate <=> Glycerone phosphate. D-Fructose 1-phosphate <=> Glycerone phosphate + D-Glyceraldehyde (R02568, EC 4.1.2.13). Catalysed by fructose-bisphosphate aldolase, class II: fbaA.
- D-Mannose <=> D-Mannose 6-phosphate. Protein N(pi)-phospho-L-histidine + D-Mannose <=> Protein histidine + D-Mannose 6-phosphate (R02630, EC 2.7.1.191). Catalysed by mannose PTS system EIIAB component: manX (HD_0768); mannose PTS system EIIC component: manY (HD_0767); mannose PTS system EIID component: manZ (HD_0766).
- alpha-D-Glucose 6-phosphate <=> alpha-D-Glucose. Protein N(pi)-phospho-L-histidine + D-Glucose <=> Protein histidine + alpha-D-Glucose 6-phosphate (R02738, EC 2.7.1.199). Catalysed by sugar PTS system EIIA component: crr (HD_0227).
- CTP <=> CMP. CTP + H2O <=> CMP + Diphosphate (R00515, EC 3.6.1.9, 3.6.1.-). Catalysed by nucleoside triphosphate diphosphatase: mazG; nucleoside triphosphate pyrophosphatase: HD_1805.
- CMP <=> Cytidine. CMP + H2O <=> Cytidine + Orthophosphate (R00511, EC 3.1.3.5, 3.1.3.-). Catalysed by 5'/3'-nucleotidase: surE; pyrimidine 5'-nucleotidase: HD_1029.
- Cytidine <=> Uridine. Cytidine + H2O <=> Uridine + Ammonia (R01878, EC 3.5.4.5). Catalysed by cytidine deaminase: cdd (HD_0979).
- CMP <=> Cytidine. ATP + Cytidine <=> ADP + CMP (R00513, EC 2.7.1.48). Catalysed by uridine kinase: udk (HD_1660).
- CMP <=> Cytidine. UTP + Cytidine <=> UDP + CMP (R00516). Catalysed by uridine kinase: udk.
- CMP <=> Cytidine. GTP + Cytidine <=> GDP + CMP (R00517, EC 2.7.1.48). Catalysed by uridine kinase: udk.
- CMP <=> Cytidine. dATP + Cytidine <=> dADP + CMP (R01548). Catalysed by uridine kinase: udk.
- CMP <=> Cytidine. dGTP + Cytidine <=> dGDP + CMP (R02091). Catalysed by uridine kinase: udk.
- CMP <=> Cytidine. dCTP + Cytidine <=> dCDP + CMP (R02371). Catalysed by uridine kinase: udk.
- CMP <=> Cytidine. dUTP + Cytidine <=> dUDP + CMP (R02372). Catalysed by uridine kinase: udk.
- CDP <=> CMP. ATP + CMP <=> ADP + CDP (R00512, EC 2.7.4.25). Catalysed by CMP/dCMP kinase: cmk (HD_1351).
- dCTP <=> dUTP. dCTP + H2O <=> dUTP + Ammonia (R02325, EC 3.5.4.13). Catalysed by dCTP deaminase: dcd (HD_1661).
- dUDP <=> dUMP. ATP + dUMP <=> ADP + dUDP (R02098, EC 2.7.4.9). Catalysed by dTMP kinase: tmk.
- dUTP <=> UTP. UTP + Formate <=> dUTP + CO2 + H2O (R11635, EC 1.1.98.6). Catalysed by ribonucleoside-triphosphate reductase (formate): HD_0393.
- CTP <=> dCTP. CTP + Formate <=> dCTP + CO2 + H2O (R11636, EC 1.1.98.6). Catalysed by ribonucleoside-triphosphate reductase (formate): HD_0393.
- Glutaconyl-1-CoA <=> Crotonoyl-CoA. Glutaconyl-1-CoA <=> Crotonoyl-CoA + CO2 (R03028, EC 1.3.8.6, 7.2.4.5). Catalysed by carboxybiotin decarboxylase: oadB.
- L-Serine <=> Dehydroalanine. L-Serine <=> Dehydroalanine + H2O (R00590, EC 4.3.1.17). Catalysed by L-serine dehydratase: sdaA.
- Chitobiose <=> N-Acetyl-D-glucosamine. Chitobiose + H2O <=> 2 N-Acetyl-D-glucosamine (R00022, EC 3.2.1.52). Catalysed by beta-N-acetylhexosaminidase: nagZ (HD_0542).
- UMP <=> UTP. UTP + H2O <=> UMP + Diphosphate (R00662, EC 3.6.1.9, 3.6.1.-). Catalysed by nucleoside triphosphate diphosphatase: mazG; nucleoside triphosphate pyrophosphatase: HD_1805.
- UMP <=> Uridine. UMP + H2O <=> Uridine + Orthophosphate (R00963, EC 3.1.3.5, 3.1.3.-). Catalysed by 5'/3'-nucleotidase: surE; pyrimidine 5'-nucleotidase: HD_1029.
- UMP <=> Uracil. UMP + Diphosphate <=> Uracil + 5-Phospho-alpha-D-ribose 1-diphosphate (R00966, EC 2.4.2.9). Catalysed by uracil phosphoribosyltransferase: upp (HD_1178); pyrimidine operon attenuation protein / uracil phosphoribosyltransferase: pyrR (HD_1181).
- UMP <=> Uridine. UTP + Uridine <=> UDP + UMP (R00967). Catalysed by uridine kinase: udk.
- UMP <=> Uridine. GTP + Uridine <=> GDP + UMP (R00968, EC 2.7.1.48). Catalysed by uridine kinase: udk.
- UMP <=> Uridine. ITP + Uridine <=> IDP + UMP (R00970). Catalysed by uridine kinase: udk.
- UMP <=> Uridine. dGTP + Uridine <=> dGDP + UMP (R01880). Catalysed by uridine kinase: udk.
- UMP <=> Uridine. dTTP + Uridine <=> dTDP + UMP (R02097). Catalysed by uridine kinase: udk.
- UMP <=> Uridine. dCTP + Uridine <=> dCDP + UMP (R02327). Catalysed by uridine kinase: udk.
- UMP <=> Uridine. dUTP + Uridine <=> dUDP + UMP (R02332). Catalysed by uridine kinase: udk.
- Thiamin diphosphate <=> Thiamin monophosphate. Thiamin diphosphate + H2O <=> Thiamin monophosphate + Orthophosphate (R00615, EC 3.6.1.-). Catalysed by ribosome biogenesis GTPase / thiamine phosphate phosphatase: HD_1027.
- Thiamin diphosphate <=> Thiamin triphosphate. Thiamin diphosphate + ADP <=> Thiamin triphosphate + AMP (R11319, EC 2.7.4.3). Catalysed by adenylate kinase: adk.
- Inositol 1-phosphate <=> myo-Inositol. Inositol 1-phosphate + H2O <=> myo-Inositol + Orthophosphate (R01185, EC 3.1.3.25). Catalysed by myo-inositol-1(or 4)-monophosphatase: suhB.
- 2-Polyprenyl-6-methoxy-1,4-benzoquinone <=> 2-Polyprenyl-3-methyl-6-methoxy-1,4-benzoquinone. 2-Polyprenyl-6-methoxy-1,4-benzoquinone + S-Adenosyl-L-methionine <=> 2-Polyprenyl-3-methyl-6-methoxy-1,4-benzoquinone + S-Adenosyl-L-homocysteine (R08774). Catalysed by demethylmenaquinone methyltransferase / 2-methoxy-6-polyprenyl-1,4-benzoquinol methylase: ubiE.
- 2-Polyprenyl-3-methyl-6-methoxy-1,4-benzoquinone <=> 2-Polyprenyl-3-methyl-5-hydroxy-6-methoxy-1,4-benzoquinone. 2-Polyprenyl-3-methyl-6-methoxy-1,4-benzoquinone + Reduced acceptor + Oxygen <=> 2-Polyprenyl-3-methyl-5-hydroxy-6-methoxy-1,4-benzoquinone + Acceptor + H2O (R08775, EC 1.14.13.-). Catalysed by 3-demethoxyubiquinol 3-hydroxylase: ubiF.
- Links Ubiquinol and Ubiquinone. 2 Ubiquinol + Oxygen + 4 H+ <=> 2 Ubiquinone + 2 H2O + 4 H+ (R11325, EC 7.1.1.7). Catalysed by cytochrome bd ubiquinol oxidase subunit I: cydA (HD_1782); cytochrome bd ubiquinol oxidase subunit II: cydB (HD_1781).
- meso-2,6-Diaminoheptanedioate <=> UDP-N-acetylmuramoyl-L-alanyl-gamma-D-glutamyl-meso-2,6-diaminopimelate. ATP + UDP-N-acetylmuramoyl-L-alanyl-D-glutamate + meso-2,6-Diaminoheptanedioate <=> ADP + Orthophosphate + UDP-N-acetylmuramoyl-L-alanyl-gamma-D-glutamyl-meso-2,6-diaminopimelate (R02788, EC 6.3.2.13). Catalysed by UDP-N-acetylmuramoyl-L-alanyl-D-glutamate--2,6-diaminopimelate ligase: murE (HD_0242).
- UDP-N-acetylmuramoyl-L-alanyl-gamma-D-glutamyl-meso-2,6-diaminopimelate <=> UDP-N-acetylmuramoyl-L-alanyl-D-glutamyl-6-carboxy-L-lysyl-D-alanyl-D-alanine. ATP + UDP-N-acetylmuramoyl-L-alanyl-gamma-D-glutamyl-meso-2,6-diaminopimelate + D-Alanyl-D-alanine <=> ADP + Orthophosphate + UDP-N-acetylmuramoyl-L-alanyl-D-glutamyl-6-carboxy-L-lysyl-D-alanyl-D-alanine (R04617, EC 6.3.2.10). Catalysed by UDP-N-acetylmuramoyl-tripeptide--D-alanyl-D-alanine ligase: murF (HD_0243).
- UDP-N-acetylmuramoyl-L-alanyl-D-glutamyl-6-carboxy-L-lysyl-D-alanyl-D-alanine <=> Undecaprenyl-diphospho-N-acetylmuramoyl-L-alanyl-D-glutamyl-meso-2,6-diaminopimeloyl-D-alanyl-D-alanine. UDP-N-acetylmuramoyl-L-alanyl-D-glutamyl-6-carboxy-L-lysyl-D-alanyl-D-alanine + di-trans,poly-cis-Undecaprenyl phosphate <=> UMP + Undecaprenyl-diphospho-N-acetylmuramoyl-L-alanyl-D-glutamyl-meso-2,6-diaminopimeloyl-D-alanyl-D-alanine (R05630, EC 2.7.8.13). Catalysed by phospho-N-acetylmuramoyl-pentapeptide-transferase: mraY (HD_0244).
- Undecaprenyl-diphospho-N-acetylmuramoyl-L-alanyl-D-glutamyl-meso-2,6-diaminopimeloyl-D-alanyl-D-alanine <=> Undecaprenyl-diphospho-N-acetylmuramoyl-(N-acetylglucosamine)-L-alanyl-D-glutamyl-meso-2,6-diaminopimeloyl-D-alanyl-D-alanine. Undecaprenyl-diphospho-N-acetylmuramoyl-L-alanyl-D-glutamyl-meso-2,6-diaminopimeloyl-D-alanyl-D-alanine + UDP-N-acetyl-alpha-D-glucosamine <=> Undecaprenyl-diphospho-N-acetylmuramoyl-(N-acetylglucosamine)-L-alanyl-D-glutamyl-meso-2,6-diaminopimeloyl-D-alanyl-D-alanine + UDP (R05032, EC 2.4.1.227). Catalysed by UDP-N-acetylglucosamine--N-acetylmuramyl-(pentapeptide) pyrophosphoryl-undecaprenol N-acetylglucosamine transferase: murG (HD_0824).
- UDP-glucose <=> D-Glucose 1-phosphate. UDP-glucose + H2O <=> UMP + D-Glucose 1-phosphate (R00287, EC 3.6.1.9). Catalysed by nucleoside triphosphate diphosphatase: mazG.
- Nicotinate D-ribonucleotide <=> Deamino-NAD+. Deamino-NAD+ + H2O <=> AMP + Nicotinate D-ribonucleotide (R03004, EC 3.6.1.9). Catalysed by nucleoside triphosphate diphosphatase: mazG.
- Nicotinate D-ribonucleotide <=> Nicotinate D-ribonucleoside. Nicotinate D-ribonucleotide + H2O <=> Nicotinate D-ribonucleoside + Orthophosphate (R03346, EC 3.1.3.5). Catalysed by 5'/3'-nucleotidase: surE.
- Nicotinate D-ribonucleoside <=> Nicotinate. Nicotinate D-ribonucleoside + Orthophosphate <=> Nicotinate + alpha-D-Ribose 1-phosphate + H+ (R02295, EC 2.4.2.1). Catalysed by purine-nucleoside phosphorylase: deoD.
- NAD+ <=> NADP+. ATP + NAD+ <=> ADP + NADP+ (R00104, EC 2.7.1.23). Catalysed by NAD+ kinase: pnnK (HD_1804).
- NAD+ <=> NADP+. NADPH + NAD+ + H+ <=> NADP+ + NADH + H+ (R13176, EC 7.1.1.1). Catalysed by proton-translocating NAD(P)+ transhydrogenase subunit alpha: pntA (HD_1663); proton-translocating NAD(P)+ transhydrogenase subunit beta: pntB (HD_1662).
- dGDP <=> dGTP. dGTP + Pyruvate <=> dGDP + Phosphoenolpyruvate (R01858, EC 2.7.1.40). Catalysed by pyruvate kinase: pykA.
- dGDP <=> dGMP. ATP + dGMP <=> ADP + dGDP (R02090, EC 2.7.4.8). Catalysed by guanylate kinase: gmk.
- dCDP <=> dCMP. ATP + dCMP <=> ADP + dCDP (R01665, EC 2.7.4.25). Catalysed by CMP/dCMP kinase: cmk.
- L-Alanine <=> D-Alanine (R00401, EC 5.1.1.1). Catalysed by alanine racemase: alr (HD_0624).
- Formate <=> CO2. Formate + NAD+ <=> H+ + CO2 + NADH (R00519, EC 1.17.1.9). Catalysed by formate dehydrogenase subunit gamma: fdnI (HD_1111).
- Pyridoxal phosphate <=> Pyridoxamine phosphate. Pyridoxamine phosphate + H2O + Oxygen <=> Pyridoxal phosphate + Ammonia + Hydrogen peroxide (R00277, EC 1.4.3.5). Catalysed by pyridoxamine 5'-phosphate oxidase: pdxH.
- O-Phospho-L-serine <=> L-Cysteine. O-Phospho-L-serine + Hydrogen sulfide <=> L-Cysteine + Orthophosphate (R07274, EC 2.5.1.47). Catalysed by cysteine synthase: cysK.
- Thymidine <=> dTMP. ATP + Thymidine <=> ADP + dTMP (R01567, EC 2.7.1.21). Catalysed by thymidine kinase: tdk (HD_1473).
- dTTP <=> dTMP. dTTP + H2O <=> dTMP + Diphosphate (R11323, EC 3.6.1.9, 3.6.1.-). Catalysed by nucleoside triphosphate diphosphatase: mazG; nucleoside triphosphate pyrophosphatase: HD_1805.
- Thymidine <=> dTMP. dTMP + H2O <=> Thymidine + Orthophosphate (R01569, EC 3.1.3.5, 3.1.3.-). Catalysed by 5'/3'-nucleotidase: surE; pyrimidine 5'-nucleotidase: HD_1029.
- 7,8-Diaminononanoate <=> 8-Amino-7-(carboxyamino)nonanoate. 7,8-Diaminononanoate + CO2 <=> 8-Amino-7-(carboxyamino)nonanoate (R12933, EC 6.3.3.3). Catalysed by dethiobiotin synthetase: bioD1, bioD2.
- Biotin <=> Biotinyl-5'-AMP. ATP + Biotin <=> Diphosphate + Biotinyl-5'-AMP (R01074, EC 6.3.4.15). Catalysed by BirA family transcriptional regulator, biotin operon repressor / biotin---[acetyl-CoA-carboxylase] ligase: birA (HD_0082).
- Biotinyl-5'-AMP <=> Holo-[carboxylase]. Biotinyl-5'-AMP + Apo-[carboxylase] <=> AMP + Holo-[carboxylase] (R05145, EC 6.3.4.15). Catalysed by BirA family transcriptional regulator, biotin operon repressor / biotin---[acetyl-CoA-carboxylase] ligase: birA.
- HCO3- <=> CO2. HCO3- + H+ <=> CO2 + H2O (R10092, EC 4.2.1.1). Catalysed by carbonic anhydrase: HD_1365.
- Tetrahydrobiopterin <=> 7,8-Dihydrobiopterin. Tetrahydrobiopterin + NADP+ <=> 7,8-Dihydrobiopterin + NADPH + H+ (R11765, EC 1.5.1.3). Catalysed by dihydrofolate reductase: folA.
- N-Acetylneuraminate <=> N-Acetyl-D-mannosamine. N-Acetylneuraminate <=> N-Acetyl-D-mannosamine + Pyruvate (R01811, EC 4.1.3.3). Catalysed by N-acetylneuraminate lyase: nanA (HD_1850).
- L-2,4-Diaminobutanoate <=> 1,3-Diaminopropane. L-2,4-Diaminobutanoate <=> 1,3-Diaminopropane + CO2 (R07650, EC 4.1.1.86). Catalysed by L-2,4-diaminobutyrate decarboxylase: ddc (HD_0726).
- Reduced FMN <=> Prenylated FMNH2. Dimethylallyl phosphate + Reduced FMN <=> Prenylated FMNH2 + Orthophosphate (R11225, EC 2.5.1.129). Catalysed by flavin prenyltransferase: ubiX.
- Trimethylamine <=> Trimethylamine N-oxide. Trimethylamine + 2 Ferricytochrome c + H2O <=> Trimethylamine N-oxide + 2 Ferrocytochrome c + 2 H+ (R02560, EC 1.7.2.3). Catalysed by trimethylamine-N-oxide reductase (cytochrome c): torZ (HD_1394).
- Molybdoenzyme molybdenum cofactor <=> Guanylyl molybdenum cofactor. Molybdoenzyme molybdenum cofactor + GTP <=> Guanylyl molybdenum cofactor + Diphosphate (R11581, EC 2.7.7.77). Catalysed by molybdopterin-guanine dinucleotide biosynthesis protein: mobAB (HD_0636).
- Propanoate <=> Propanoyl phosphate. ATP + Propanoate <=> ADP + Propanoyl phosphate (R01353, EC 2.7.2.1). Catalysed by acetate kinase: ackA.
- D-Tagatose 6-phosphate <=> D-Tagatose 1,6-bisphosphate. D-Tagatose 6-phosphate + ATP <=> D-Tagatose 1,6-bisphosphate + ADP (R03236, EC 2.7.1.11). Catalysed by 6-phosphofructokinase 1: pfkA.
- D-Tagatose 6-phosphate <=> D-Tagatose 1,6-bisphosphate. CTP + D-Tagatose 6-phosphate <=> CDP + D-Tagatose 1,6-bisphosphate (R03237, EC 2.7.1.11). Catalysed by 6-phosphofructokinase 1: pfkA.
- D-Tagatose 6-phosphate <=> D-Tagatose 1,6-bisphosphate. UTP + D-Tagatose 6-phosphate <=> UDP + D-Tagatose 1,6-bisphosphate (R03238, EC 2.7.1.11). Catalysed by 6-phosphofructokinase 1: pfkA.
- D-Tagatose 6-phosphate <=> D-Tagatose 1,6-bisphosphate. ITP + D-Tagatose 6-phosphate <=> IDP + D-Tagatose 1,6-bisphosphate (R03239, EC 2.7.1.11). Catalysed by 6-phosphofructokinase 1: pfkA.
- myo-Inositol 4-phosphate <=> myo-Inositol. myo-Inositol 4-phosphate + H2O <=> myo-Inositol + Orthophosphate (R01186, EC 3.1.3.25). Catalysed by myo-inositol-1(or 4)-monophosphatase: suhB.
- 3'-Phosphoadenylyl sulfate <=> Adenylyl sulfate. 3'-Phosphoadenylyl sulfate + H2O <=> Adenylyl sulfate + Orthophosphate (R00508, EC 3.1.3.7). Catalysed by 3'(2'), 5'-bisphosphate nucleotidase: cysQ (HD_0840).
- sn-Glycerol 3-phosphate <=> Glycerone phosphate. sn-Glycerol 3-phosphate + NAD+ <=> Glycerone phosphate + NADH + H+ (R00842, EC 1.1.1.94). Catalysed by glycerol-3-phosphate dehydrogenase (NAD(P)+): gpsA (HD_0660).
- sn-Glycerol 3-phosphate <=> Glycerone phosphate. sn-Glycerol 3-phosphate + NADP+ <=> Glycerone phosphate + NADPH + H+ (R00844, EC 1.1.1.94). Catalysed by glycerol-3-phosphate dehydrogenase (NAD(P)+): gpsA.
- sn-Glycerol 3-phosphate <=> Glycerone phosphate. sn-Glycerol 3-phosphate + FAD <=> Glycerone phosphate + FADH2 (R00848, EC 1.1.5.3). Catalysed by glycerol-3-phosphate dehydrogenase: glpA (HD_1157); glycerol-3-phosphate dehydrogenase subunit B: glpB (HD_1158); glycerol-3-phosphate dehydrogenase subunit C: glpC (HD_1160).
- sn-Glycerol 3-phosphate <=> 1-Acyl-sn-glycerol 3-phosphate. Acyl phosphate + sn-Glycerol 3-phosphate <=> 1-Acyl-sn-glycerol 3-phosphate + Orthophosphate (R12241, EC 2.3.1.275). Catalysed by acyl phosphate:glycerol-3-phosphate acyltransferase: HD_0977.
- 1,2-Diacyl-sn-glycerol <=> Phosphatidate. ATP + 1,2-Diacyl-sn-glycerol <=> ADP + Phosphatidate (R02240, EC 2.7.1.107). Catalysed by diacylglycerol kinase (ATP): dgkA (HD_1253).
- N-Acetyl-D-glucosamine 6-phosphate <=> D-Glucosamine 6-phosphate. N-Acetyl-D-glucosamine 6-phosphate + H2O <=> D-Glucosamine 6-phosphate + Acetate (R02059, EC 3.5.1.25). Catalysed by N-acetylglucosamine-6-phosphate deacetylase: nagA (HD_1845).
- N-Acetyl-D-glucosamine 6-phosphate <=> N-Acetyl-D-mannosamine 6-phosphate (R02087, EC 5.1.3.9). Catalysed by N-acylglucosamine-6-phosphate 2-epimerase: nanE (HD_1852).
- CDP-diacylglycerol <=> Phosphatidylglycerophosphate. CDP-diacylglycerol + sn-Glycerol 3-phosphate <=> CMP + Phosphatidylglycerophosphate (R01801, EC 2.7.8.5). Catalysed by CDP-diacylglycerol---glycerol-3-phosphate 3-phosphatidyltransferase: pgsA (HD_1813).
- Phosphatidylglycerophosphate <=> Phosphatidylglycerol. Phosphatidylglycerophosphate + H2O <=> Phosphatidylglycerol + Orthophosphate (R02029, EC 3.1.3.27). Catalysed by phosphatidylglycerophosphatase A: pgpA (HD_0437); phosphatidylglycerophosphatase B: pgpB (HD_1199).
- D-Glucose 6-phosphate <=> D-Fructose 6-phosphate (R00771, EC 5.3.1.9). Catalysed by glucose-6-phosphate isomerase: pgi.
- Cys-Gly <=> Glycine + L-Cysteine. Cys-Gly + H2O <=> L-Cysteine + Glycine (R00899, EC 3.4.11.1, 3.4.11.2, 3.4.11.23, 3.4.13.-). Catalysed by leucyl aminopeptidase: pepA (HD_0555); aminopeptidase N: pepN (HD_0976); dipeptidase D: pepD (HD_1832); PepB aminopeptidase: pepB (HD_1169).
- R-S-Cysteinylglycine <=> S-Substituted L-cysteine. R-S-Cysteinylglycine + H2O <=> S-Substituted L-cysteine + Glycine (R04951, EC 3.4.11.1, 3.4.11.2, 3.4.11.23, 3.4.13.-). Catalysed by leucyl aminopeptidase: pepA; aminopeptidase N: pepN; dipeptidase D: pepD; PepB aminopeptidase: pepB.
- Glutathione disulfide <=> Glutathione. 2 Glutathione + NADP+ <=> Glutathione disulfide + NADPH + H+ (R00115, EC 1.8.1.7). Catalysed by glutathione reductase (NADPH): gshR (HD_0354).
- Glutathione disulfide <=> Glutathione. 2 Glutathione + ROOH <=> Glutathione disulfide + H2O + ROH (R12578, EC 1.11.1.27). Catalysed by glutathione-dependent peroxiredoxin: HD_0700.
- Pyridoxal <=> Pyridoxal phosphate. Pyridoxal phosphate + H2O <=> Pyridoxal + Orthophosphate (R00173, EC 3.1.3.74). Catalysed by pyridoxal phosphatase: HD_1344; sugar-phosphatase / pyridoxal phosphatase: HD_1171.
- L-Asparagine <=> L-Aspartate. ATP + L-Aspartate + Ammonia <=> AMP + Diphosphate + L-Asparagine (R00483, EC 6.3.1.1). Catalysed by aspartate--ammonia ligase: asnA (HD_1913).
- L-Asparagine <=> L-Aspartate. L-Asparagine + H2O <=> L-Aspartate + Ammonia (R00485, EC 3.5.1.1). Catalysed by L-asparaginase: ansB (HD_0372).
- ITP <=> IMP. ITP + H2O <=> IMP + Diphosphate (R00720, EC 3.6.1.66). Catalysed by XTP/dITP diphosphohydrolase: HD_1348; nucleoside triphosphate diphosphatase: mazG.
- ITP <=> IDP. ATP + IDP <=> ADP + ITP (R00722, EC 2.7.4.6). Catalysed by nucleoside-diphosphate kinase: ndk.
- ADP-ribose <=> D-Ribose 5-phosphate. ADP-ribose + H2O <=> AMP + D-Ribose 5-phosphate (R01054, EC 3.6.1.-). Catalysed by ADP compounds hydrolase: HD_0841.
- Acyl-[acyl-carrier protein] <=> trans-2,3-Dehydroacyl-[acyl-carrier protein]. Acyl-[acyl-carrier protein] + NADP+ <=> trans-2,3-Dehydroacyl-[acyl-carrier protein] + NADPH + H+ (R01404, EC 1.3.1.10). Catalysed by enoyl-[acyl-carrier protein] reductase I: fabI.
- Deoxycytidine <=> dCMP. dCMP + H2O <=> Deoxycytidine + Orthophosphate (R01664, EC 3.1.3.5, 3.1.3.-). Catalysed by 5'/3'-nucleotidase: surE; pyrimidine 5'-nucleotidase: HD_1029.
- Pyridoxal <=> Pyridoxamine. Pyridoxamine + H2O + Oxygen <=> Pyridoxal + Ammonia + Hydrogen peroxide (R01710, EC 1.4.3.5). Catalysed by pyridoxamine 5'-phosphate oxidase: pdxH.
- Pyridoxal <=> Pyridoxine. Pyridoxine + Oxygen <=> Pyridoxal + Hydrogen peroxide (R01711, EC 1.4.3.5). Catalysed by pyridoxamine 5'-phosphate oxidase: pdxH.
- (R)-S-Lactoylglutathione <=> (R)-Lactate. (R)-S-Lactoylglutathione + H2O <=> Glutathione + (R)-Lactate (R01736, EC 3.1.2.6). Catalysed by hydroxyacylglutathione hydrolase: HD_1020, gloB (HD_1197).
- Nicotinamide-beta-riboside <=> Nicotinamide. Nicotinamide-beta-riboside + Orthophosphate <=> Nicotinamide + alpha-D-Ribose 1-phosphate (R02294, EC 2.4.2.1). Catalysed by purine-nucleoside phosphorylase: deoD.
- Nicotinamide-beta-riboside <=> Nicotinamide D-ribonucleotide. Nicotinamide D-ribonucleotide + H2O <=> Nicotinamide-beta-riboside + Orthophosphate (R02323, EC 3.1.3.5). Catalysed by 5'/3'-nucleotidase: surE.
- Nicotinamide D-ribonucleotide <=> NAD+. NAD+ + H2O <=> AMP + Nicotinamide D-ribonucleotide (R00103, EC 3.6.1.9). Catalysed by nucleoside triphosphate diphosphatase: mazG.
- Nicotinamide D-ribonucleotide <=> Nicotinamide. Nicotinamide D-ribonucleotide + Diphosphate <=> Nicotinamide + 5-Phospho-alpha-D-ribose 1-diphosphate (R01271, EC 2.4.2.12). Catalysed by nicotinamide phosphoribosyltransferase: nadV1 (HD_1447), nadV2 (HD_1455).
- Deoxycytidine <=> Deoxyuridine. Deoxycytidine + H2O <=> Deoxyuridine + Ammonia (R02485, EC 3.5.4.5). Catalysed by cytidine deaminase: cdd.
- Deoxyuridine <=> dUMP. ATP + Deoxyuridine <=> ADP + dUMP (R02099, EC 2.7.1.21). Catalysed by thymidine kinase: tdk.
- Deoxyuridine <=> dUMP. dUMP + H2O <=> Deoxyuridine + Orthophosphate (R02102, EC 3.1.3.5, 3.1.3.-). Catalysed by 5'/3'-nucleotidase: surE; pyrimidine 5'-nucleotidase: HD_1029.
- Deoxyuridine <=> Uracil. Deoxyuridine + Orthophosphate <=> Uracil + 2-Deoxy-D-ribose 1-phosphate (R02484, EC 2.4.2.1). Catalysed by purine-nucleoside phosphorylase: deoD.
- (R)-S-Lactoylglutathione <=> Methylglyoxal. (R)-S-Lactoylglutathione <=> Glutathione + Methylglyoxal (R02530, EC 4.4.1.5). Catalysed by lactoylglutathione lyase: gloA (HD_0610).
- beta-D-Fructose 6-phosphate <=> alpha-D-Glucose 6-phosphate. alpha-D-Glucose 6-phosphate <=> beta-D-Fructose 6-phosphate (R02740, EC 5.3.1.9). Catalysed by glucose-6-phosphate isomerase: pgi.
- 2-Deoxy-D-ribose 5-phosphate <=> D-Glyceraldehyde 3-phosphate. 2-Deoxy-D-ribose 5-phosphate <=> D-Glyceraldehyde 3-phosphate + Acetaldehyde (R01066, EC 4.1.2.4). Catalysed by deoxyribose-phosphate aldolase: deoC (HD_0888).
- 3-Oxoacyl-[acyl-carrier protein] <=> (3R)-3-Hydroxyacyl-[acyl-carrier protein]. (3R)-3-Hydroxyacyl-[acyl-carrier protein] + NADP+ <=> 3-Oxoacyl-[acyl-carrier protein] + NADPH + H+ (R02767, EC 1.1.1.100). Catalysed by 3-oxoacyl-[acyl-carrier protein] reductase: fabG.
- (3R)-3-Hydroxyacyl-[acyl-carrier protein] <=> trans-2,3-Dehydroacyl-[acyl-carrier protein]. (3R)-3-Hydroxyacyl-[acyl-carrier protein] <=> trans-2,3-Dehydroacyl-[acyl-carrier protein] + H2O (R10208, EC 4.2.1.59). Catalysed by 3-hydroxyacyl-[acyl-carrier protein] dehydratase / trans-2-decenoyl-[acyl-carrier protein] isomerase: fabA; 3-hydroxyacyl-[acyl-carrier-protein] dehydratase: fabZ.
- UDP-N-acetylmuramoyl-L-alanine <=> UDP-N-acetylmuramoyl-L-alanyl-D-glutamate. ATP + UDP-N-acetylmuramoyl-L-alanine + D-Glutamate <=> ADP + Orthophosphate + UDP-N-acetylmuramoyl-L-alanyl-D-glutamate (R02783, EC 6.3.2.9). Catalysed by UDP-N-acetylmuramoylalanine--D-glutamate ligase: murD (HD_0245).
- UDP-N-acetylmuramoyl-L-alanyl-gamma-D-glutamyl-L-lysine <=> UDPMurNAc(oyl-L-Ala-D-gamma-Glu-L-Lys-D-Ala-D-Ala). ATP + UDP-N-acetylmuramoyl-L-alanyl-gamma-D-glutamyl-L-lysine + D-Alanyl-D-alanine <=> ADP + Orthophosphate + UDPMurNAc(oyl-L-Ala-D-gamma-Glu-L-Lys-D-Ala-D-Ala) (R04573, EC 6.3.2.10). Catalysed by UDP-N-acetylmuramoyl-tripeptide--D-alanyl-D-alanine ligase: murF.
- UDPMurNAc(oyl-L-Ala-D-gamma-Glu-L-Lys-D-Ala-D-Ala) <=> MurAc(oyl-L-Ala-D-gamma-Glu-L-Lys-D-Ala-D-Ala)-diphospho-undecaprenol. UDPMurNAc(oyl-L-Ala-D-gamma-Glu-L-Lys-D-Ala-D-Ala) + di-trans,poly-cis-Undecaprenyl phosphate <=> UMP + MurAc(oyl-L-Ala-D-gamma-Glu-L-Lys-D-Ala-D-Ala)-diphospho-undecaprenol (R05629, EC 2.7.8.13). Catalysed by phospho-N-acetylmuramoyl-pentapeptide-transferase: mraY.
- MurAc(oyl-L-Ala-D-gamma-Glu-L-Lys-D-Ala-D-Ala)-diphospho-undecaprenol <=> Undecaprenyl-diphospho-N-acetylmuramoyl-(N-acetylglucosamine)-L-alanyl-gamma-D-glutamyl-L-lysyl-D-alanyl-D-alanine. MurAc(oyl-L-Ala-D-gamma-Glu-L-Lys-D-Ala-D-Ala)-diphospho-undecaprenol + UDP-N-acetyl-alpha-D-glucosamine <=> Undecaprenyl-diphospho-N-acetylmuramoyl-(N-acetylglucosamine)-L-alanyl-gamma-D-glutamyl-L-lysyl-D-alanyl-D-alanine + UDP (R05662, EC 2.4.1.227). Catalysed by UDP-N-acetylglucosamine--N-acetylmuramyl-(pentapeptide) pyrophosphoryl-undecaprenol N-acetylglucosamine transferase: murG.
- XTP <=> Xanthosine 5'-phosphate. XTP + H2O <=> Xanthosine 5'-phosphate + Diphosphate (R02720, EC 3.6.1.66). Catalysed by XTP/dITP diphosphohydrolase: HD_1348.
- Pantetheine <=> Pantetheine 4'-phosphate. ATP + Pantetheine <=> ADP + Pantetheine 4'-phosphate (R02971, EC 2.7.1.33). Catalysed by type I pantothenate kinase: coaA.
- UDP-N-acetylmuramoyl-L-alanine <=> UDP-N-acetylmuramate. ATP + UDP-N-acetylmuramate + L-Alanine <=> ADP + Orthophosphate + UDP-N-acetylmuramoyl-L-alanine (R03193, EC 6.3.2.8). Catalysed by UDP-N-acetylmuramate--alanine ligase: murC (HD_0823).
- 3-Hydroxyphenylacetate <=> 3,4-Dihydroxyphenylacetate. 3-Hydroxyphenylacetate + Oxygen + NADH + H+ <=> 3,4-Dihydroxyphenylacetate + NAD+ + H2O (R03299, EC 1.14.14.9). Catalysed by flavin reductase (NADH): hpaC.
- 3'-AMP <=> Adenosine. 3'-AMP + H2O <=> Adenosine + Orthophosphate (R01562, EC 3.1.3.6). Catalysed by 5'/3'-nucleotidase: surE.
- 3'-UMP <=> Uridine. 3'-UMP + H2O <=> Uridine + Orthophosphate (R01877, EC 3.1.3.6). Catalysed by 5'/3'-nucleotidase: surE.
- Carbamate <=> Carbamoyl phosphate. ATP + Carbamate <=> ADP + Carbamoyl phosphate (R01395, EC 6.3.5.5). Catalysed by carbamoyl-phosphate synthase large subunit: carB; carbamoyl-phosphate synthase small subunit: carA.
- Hydrogen selenide <=> Selenophosphoric acid. ATP + Hydrogen selenide + H2O <=> AMP + Selenophosphoric acid + Orthophosphate (R03595, EC 2.7.9.3). Catalysed by selenide, water dikinase: selD (HD_0577).
- Selenophosphoric acid <=> L-Selenocysteinyl-tRNA(Sec). L-Seryl-tRNA(Sec) + Selenophosphoric acid <=> L-Selenocysteinyl-tRNA(Sec) + Orthophosphate (R08219, EC 2.9.1.1). Catalysed by L-seryl-tRNA(Ser) seleniumtransferase: selA (HD_1994).
- Glutaminyl-tRNA <=> L-Glutamine. ATP + L-Glutamine + tRNA(Gln) <=> AMP + Diphosphate + Glutaminyl-tRNA (R03652, EC 6.1.1.18). Catalysed by glutaminyl-tRNA synthetase: glnS (HD_1404).
- 3'-CMP <=> Cytidine. 3'-CMP + H2O <=> Cytidine + Orthophosphate (R02370, EC 3.1.3.6). Catalysed by 5'/3'-nucleotidase: surE.
- L-Selenomethionine <=> Selenomethionyl-tRNA(Met). ATP + L-Selenomethionine + tRNA(Met) <=> AMP + Diphosphate + Selenomethionyl-tRNA(Met) (R04773, EC 6.1.1.10). Catalysed by methionyl-tRNA synthetase: metG (HD_1054).
- Guanosine 3'-phosphate <=> Guanosine. Guanosine 3'-phosphate + H2O <=> Guanosine + Orthophosphate (R02148, EC 3.1.3.6). Catalysed by 5'/3'-nucleotidase: surE.
- FADH2 <=> FAD. FADH2 + NAD+ <=> FAD + NADH + H+ (R09748, EC 1.5.1.36). Catalysed by flavin reductase (NADH): hpaC.
- Reduced riboflavin <=> Riboflavin. Reduced riboflavin + NAD+ <=> Riboflavin + NADH + H+ (R09750, EC 1.5.1.36). Catalysed by flavin reductase (NADH): hpaC.
- H. pylori KDO2-lipid IVA <=> Stearoyl-KDO2-lipid IVA. Octadecanoyl-[acyl-carrier protein] + H. pylori KDO2-lipid IVA <=> Stearoyl-KDO2-lipid IVA + Acyl-carrier protein (R12193, EC 2.3.1.-). Catalysed by Kdo2-lipid IVA lauroyltransferase/acyltransferase: lpxL.
- Acyl-[acyl-carrier protein] <=> Acyl phosphate. Acyl-[acyl-carrier protein] + Orthophosphate <=> Acyl phosphate + Acyl-carrier protein (R12240, EC 2.3.1.274). Catalysed by phosphate acyltransferase: plsX (HD_0773).
- Acyl-[acyl-carrier protein] + Malonyl-[acyl-carrier protein] <=> 3-Oxoacyl-[acyl-carrier protein] + CO2 + Acyl-carrier protein (R02768, EC 2.3.1.41). Catalysed by 3-oxoacyl-[acyl-carrier-protein] synthase I: fabB.

## Other genes on the map
- atpB (HD_0004): ATP synthase A chain [K02108]
- atpF (HD_0006): ATP synthase B chain [K02109]
- atpE (HD_0005): ATP synthase C chain [K02110]
- atpA (HD_0008): ATP synthase alpha chain [K02111; EC 7.1.2.2, 7.2.2.1]
- atpD (HD_0010): ATP synthase beta chain [K02112; EC 7.1.2.2, 7.2.2.1]
- atpH (HD_0007): ATP synthase delta chain [K02113]
- atpC (HD_0011): ATP synthase epsilon chain [K02114]
- atpG (HD_0009): ATP synthase gamma chain [K02115]
- nagB (HD_1847): glucosamine-6-phosphate isomerase [K02564; EC 3.5.99.6]
- waaF (HD_0653): ADP-heptose--lipooligosaccharide heptosyltransferase II [K02843; EC 2.4.99.24]
- ftsI (HD_0241): penicillin-binding protein 3 [K03587; EC 3.4.16.4]
- ndh (HD_0874): NADH dehydrogenase [K03885; EC 1.6.5.9]
- mrcA (HD_0426): penicillin-binding protein 1A [K05366; EC 2.4.99.28, 3.4.16.4]
- mrdA (HD_2020): penicillin binding protein 2 [K05515; EC 3.4.16.4]
- dacA (HD_2016): penicillin-binding protein 5 [K07258; EC 3.4.16.4]
- torY (HD_1393): cytochrome c-type protein TorY [K07821]

## Modules complete in this genome
- Cysteine biosynthesis, serine => cysteine (M00021)
- Shikimate pathway, phosphoenolpyruvate + erythrose-4P => chorismate (M00022)
- Tetrahydrofolate biosynthesis, GTP => THF (M00126)
- Fumarate reductase, prokaryotes (M00150)
- Ornithine biosynthesis, glutamate => ornithine (M00028)
- Adenine ribonucleotide biosynthesis, IMP => ADP,ATP (M00049)
- Guanine ribonucleotide biosynthesis, IMP => GDP,GTP (M00050)
- Pyrimidine ribonucleotide biosynthesis, UMP => UDP/UTP,CDP/CTP (M00052)
- Deoxyribonucleotide biosynthesis, ADP/GDP/CDP/UDP => dATP/dGTP/dCTP/dUTP (M00053)
- KDO2-lipid A biosynthesis, Raetz pathway, LpxL-LpxM type (M00060)
- CMP-KDO biosynthesis, ribulose-5P => CMP-KDO (M00063)
- ADP-LDmanHep biosynthesis, sedoheptulose-7P => ADP-LDmanHep (M00064)
- Glycolysis, core module involving three-carbon compounds (M00002)
- Gluconeogenesis, oxaloacetate => fructose-6P (M00003)
- Pentose phosphate pathway (Pentose phosphate cycle) (M00004)
- PRPP biosynthesis, ribose-5P => PRPP (M00005)
- Pentose phosphate pathway, oxidative phase, glucose-6P => ribulose-5P (M00006)
- Menaquinone biosynthesis, chorismate (+ polyprenyl-PP) => menaquinol (M00116)
- Pentose phosphate pathway, non-oxidative phase, fructose-6P => ribose-5P (M00007)
- Lysine biosynthesis, succinyl-DAP pathway, aspartate => lysine (M00016)
- Coenzyme A biosynthesis, pantothenate => CoA (M00120)
- Biotin biosynthesis, pimeloyl-ACP/CoA => biotin (M00123)
- Ascorbate degradation, ascorbate => D-xylulose-5P (M00550)
- Pimeloyl-ACP biosynthesis, BioC-BioH pathway, malonyl-ACP => pimeloyl-ACP (M00572)
- F-type ATPase, prokaryotes and chloroplasts (M00157)
- Phosphate acetyltransferase-acetate kinase pathway, acetyl-CoA => acetate (M00579)
- Fatty acid biosynthesis, initiation (M00082)
- Fatty acid biosynthesis, elongation (M00083)
- Pyruvate oxidation, pyruvate => acetyl-CoA (M00307)
- Phosphatidylethanolamine (PE) biosynthesis, PA => PS => PE (M00093)
- Arginine biosynthesis, ornithine => arginine (M00844)
- Lipoic acid biosynthesis, plants and bacteria, octanoyl-ACP => dihydrolipoyl-E2/H (M00881)
- Molybdenum cofactor biosynthesis, GTP => molybdenum cofactor (M00880)
- Pyrimidine deoxyribonucleotide biosynthesis, UDP => dTTP (M00938)
- UDP-GlcNAc biosynthesis, prokaryotes, Fru-6P => UDP-GlcNAc (M00909)
- Pyridoxal phosphate biosynthesis, R5P + glyceraldehyde-3P + glutamine => pyridoxal-P (M00916)
- UDP-MurNAc biosynthesis, Fru-6P => UDP-MurNAc (M00995)
- PreQ1 biosynthesis, GTP => 7-Aminomethyl-7-deazaguanine (M00988)
- UDP-ManNAcA biosynthesis, UDP-GlcNAc => UDP-ManNAcA (M01014)
- dTDP-D-Fuc4NAc biosynthesis, Glc-1P => dTDP-D-Fuc4NAc (M01025)

## Related pathways
- Glycolysis / Gluconeogenesis; Citrate cycle (TCA cycle); Pentose phosphate pathway; Pentose and glucuronate interconversions; Fructose and mannose metabolism; Galactose metabolism; Ascorbate and aldarate metabolism; Fatty acid biosynthesis; Ubiquinone and other terpenoid-quinone biosynthesis; Oxidative phosphorylation; Arginine biosynthesis; Purine metabolism; Pyrimidine metabolism; Alanine, aspartate and glutamate metabolism; Glycine, serine and threonine metabolism; Monobactam biosynthesis; Cysteine and methionine metabolism; Valine, leucine and isoleucine degradation; Lysine biosynthesis; Lysine degradation; Tyrosine metabolism; Benzoate degradation; Phenylalanine, tyrosine and tryptophan biosynthesis; Taurine and hypotaurine metabolism; Selenocompound metabolism; Cyanoamino acid metabolism; D-Amino acid metabolism; Glutathione metabolism; Starch and sucrose metabolism; Amino sugar and nucleotide sugar metabolism; Streptomycin biosynthesis; Polyketide sugar unit biosynthesis; Acarbose and validamycin biosynthesis; Lipopolysaccharide biosynthesis; O-Antigen nucleotide sugar biosynthesis; O-Antigen repeat unit biosynthesis; Exopolysaccharide biosynthesis; Peptidoglycan biosynthesis; Teichoic acid biosynthesis; Glycerolipid metabolism; Inositol phosphate metabolism; Glycerophospholipid metabolism; Pyruvate metabolism; Glyoxylate and dicarboxylate metabolism; Propanoate metabolism; Butanoate metabolism; One carbon pool by folate; Methane metabolism; Carbon fixation by Calvin cycle; Other carbon fixation pathways; Thiamine metabolism; Riboflavin metabolism; Vitamin B6 metabolism; Nicotinate and nicotinamide metabolism; Pantothenate and CoA biosynthesis; Biotin metabolism; Lipoic acid metabolism; Folate biosynthesis; Porphyrin metabolism; Terpenoid backbone biosynthesis; Nitrogen metabolism; Sulfur metabolism; Biosynthesis of various plant secondary metabolites
